AGORA2 Oscillibacter nov ERR1022355: Glycerophospholipid metabolism
Organism: Oscillibacter nov ERR1022355
137 reactions and 17 genes.
Reactions are grouped by the subsystem they have in other AGORA2 strains.

reaction | equation | compartment | EC | gene rule | PMID
AIHPDCOATA: 14-methyl-hexa-decanoyl-ACP[acyl-carrier-protein] transferase | 14-methyl-hexa-decanoyl-ACP + Coenzyme A <-> acyl carrier protein + fa12coa,Anteiso-C17:0 CoA Anteisoheptadecanoyl-CoA | cytoplasm | 2.3.1.180 | ERR1022355.contigs.RAST.CDS.2110 | -
2MBCOATA: 2-methylbutanoyl-CoA[acyl-carrier-protein] transferase | 2-methylbutanoyl-CoA(4-) + acyl carrier protein <-> 2-methylbutanoyl-ACP,2-methylbutyryl-ACP + Coenzyme A | cytoplasm | 2.3.1.180 | ERR1022355.contigs.RAST.CDS.2110 | -
AIPDCOATA: 12-methyl-tetra-decanoyl-ACP[acyl-carrier-protein] transferase | 12-methyl-tetra-decanoyl-ACP + Coenzyme A <-> acyl carrier protein + fa4coa,Anteiso-C15:0 CoA Anteisopentadecanoyl-CoA | cytoplasm | 2.3.1.180 | ERR1022355.contigs.RAST.CDS.2110 | -
IBCOATA: 2-methylpropionyl-CoA[acyl-carrier-protein] transferase | acyl carrier protein + isobutyryl-CoA(4-) <-> 2-methylpropionyl-ACP,isobutyryl-ACP + Coenzyme A | cytoplasm | 2.3.1.180 | ERR1022355.contigs.RAST.CDS.2110 | -
IHDCOATA: 14-methyl-pentadecanoyl-ACP[acyl-carrier-protein] transferase | 14-methyl-pentadecanoyl-ACP + Coenzyme A <-> acyl carrier protein + fa6coa,Iso-C16:0 CoA Isohexadecanoyl-CoA | cytoplasm | 2.3.1.180 | ERR1022355.contigs.RAST.CDS.2110 | -
IHPDCOATA: 15-methyl-hexa-decanoyl-ACP[acyl-carrier-protein] transferase | 15-methyl-hexa-decanoyl-ACP + Coenzyme A <-> acyl carrier protein + fa11coa, Iso-C17:0 CoA Isoheptadecanoyl-CoA | cytoplasm | 2.3.1.180 | ERR1022355.contigs.RAST.CDS.2110 | -
IPDCOATA: 13-methyl-tetra-decanoyl-ACP[acyl-carrier-protein] transferase | 13-methyl-tetra-decanoyl-ACP + Coenzyme A <-> acyl carrier protein + fa3coa,Iso-C15:0 CoA Isopentadecanoyl-CoA | cytoplasm | 2.3.1.180 | ERR1022355.contigs.RAST.CDS.2110 | -
ITDCOATA: 12-methyl-tridecanoyl-ACP[acyl-carrier-protein] transferase | 12-methyl-tridecanoyl-ACP + Coenzyme A <-> acyl carrier protein + fa1coa,Iso-C14:0 CoA Isotetradecanoyl-CoA | cytoplasm | 2.3.1.180 | ERR1022355.contigs.RAST.CDS.2110 | -
IVCOATA: 3-methylbutanoyl-CoA[acyl-carrier-protein] transferase | acyl carrier protein + Isovaleryl-CoA <-> 3-methylbutanoyl-ACP,isovaleryl-ACP + Coenzyme A | cytoplasm | 2.3.1.180 | ERR1022355.contigs.RAST.CDS.2110 | -
PMTCOATA: hexadecanoyl-ACP[acyl-carrier-protein] transferase | Coenzyme A + Palmitoyl-ACP (n-C16:0ACP) <-> acyl carrier protein + Palmitoyl-CoA (n-C16:0CoA) | cytoplasm | 2.3.1.180 | ERR1022355.contigs.RAST.CDS.2110 | -
STCOATA: stearyl-ACP[acyl-carrier-protein] transferase | Coenzyme A + Octadecanoyl-ACP (n-C18:0ACP) <-> acyl carrier protein + Stearoyl-CoA (n-C18:0CoA) | cytoplasm | 2.3.1.180 | ERR1022355.contigs.RAST.CDS.2110 | -
TDCOATA: tetradecanoyl-ACP[acyl-carrier-protein] transferase | Coenzyme A + Myristoyl-ACP (n-C14:0ACP) <-> acyl carrier protein + Tetradecanoyl-CoA (n-C14:0CoA) | cytoplasm | 2.3.1.180 | ERR1022355.contigs.RAST.CDS.2110 | -
ACOAAGPAT140: myristoyl-1-acylglycerol-3-phosphate O-acyltransferase | 1-tetradecanoyl-sn-glycerol 3-phosphate + Tetradecanoyl-CoA (n-C14:0CoA) -> Coenzyme A + 1,2-ditetradecanoyl-sn-glycerol 3-phosphate | cytoplasm | 2.3.1.51 | ERR1022355.contigs.RAST.CDS.2808 | -
DASYN140: CDP-diacylglycerol synthetase (n-C14:0) | CTP + proton + 1,2-ditetradecanoyl-sn-glycerol 3-phosphate -> CDP-1,2-ditetradecanoylglycerol + Diphosphate | cytoplasm | 2.7.7.41 | ERR1022355.contigs.RAST.CDS.1660 | -
PGSA140: Phosphatidylglycerol synthase (n-C14:0) | CDP-1,2-ditetradecanoylglycerol + Glycerol 3-phosphate -> CMP + proton + Phosphatidylglycerophosphate (ditetradecanoyl, n-C14:0) | cytoplasm | 2.7.8.5 | ERR1022355.contigs.RAST.CDS.2003 or ERR1022355.contigs.RAST.CDS.1259 | -
ACOAAGPAT180: stearoyl-1-acylglycerol-3-phosphate O-acyltransferase | 1-octadecanoyl-sn-glycerol 3-phosphate + Stearoyl-CoA (n-C18:0CoA) -> Coenzyme A + 1,2-dioctadecanoyl-sn-glycerol 3-phosphate | cytoplasm | 2.3.1.51 | ERR1022355.contigs.RAST.CDS.2808 | -
DASYN180: CDP-diacylglycerol synthetase (n-C18:0) | CTP + proton + 1,2-dioctadecanoyl-sn-glycerol 3-phosphate -> CDP-1,2-dioctadecanoylglycerol + Diphosphate | cytoplasm | 2.7.7.41 | ERR1022355.contigs.RAST.CDS.1660 | -
PGSA180: Phosphatidylglycerol synthase (n-C18:0) | CDP-1,2-dioctadecanoylglycerol + Glycerol 3-phosphate -> CMP + proton + Phosphatidylglycerophosphate (dioctadecanoyl, n-C18:0) | cytoplasm | 2.7.8.5 | ERR1022355.contigs.RAST.CDS.2003 or ERR1022355.contigs.RAST.CDS.1259 | -
PGPP180: phosphatidylglycerol phosphate phosphatase (n-C18:0) | Water + Phosphatidylglycerophosphate (dioctadecanoyl, n-C18:0) -> Phosphatidylglycerol (dioctadecanoyl, n-C18:0) + hydrogenphosphate | cytoplasm | 3.1.3.27 | - | -
CLPNS180: stearoyl-cardiolipin synthase | 2 Phosphatidylglycerol (dioctadecanoyl, n-C18:0) <-> cardiolipin (tetraoctadecanoyl, n-C18:0) + Glycerol | cytoplasm | 2.7.8.- | ERR1022355.contigs.RAST.CDS.783 | -
CLPNS140: myristoyl-cardiolipin synthase | 2 Phosphatidylglycerol (ditetradecanoyl, n-C14:0) <-> cardiolipin (tetratetradecanoyl, n-C14:0) + Glycerol | cytoplasm | 2.7.8.- | ERR1022355.contigs.RAST.CDS.783 | -
CLPNS160: palmitoyl-cardiolipin synthase | 2 Phosphatidylglycerol (dihexadecanoyl, n-C16:0) <-> cardiolipin (tetrahexadecanoyl, n-C16:0) + Glycerol | cytoplasm | 2.7.8.- | ERR1022355.contigs.RAST.CDS.783 | -
CLPNSAI15: anteisopentadecanoyl-cardiolipin synthase | 2 Phosphatidylglycerol (12-methyl-tetradecanoyl, anteiso-C15) <-> cardiolipin (12-methyl-tetradecanoyl, anteiso-C15) + Glycerol | cytoplasm | 2.7.8.- | ERR1022355.contigs.RAST.CDS.783 | -
CLPNSAI17: anteisoheptadecanoyl-cardiolipin synthase | 2 Phosphatidylglycerol (14-methyl-hexadecanoyl, anteiso-C17) <-> cardiolipin (14-methyl-hexadecanoyl, anteiso-C17) + Glycerol | cytoplasm | 2.7.8.- | ERR1022355.contigs.RAST.CDS.783 | -
CLPNSI14: isotetradecanoyl-cardiolipin synthase | 2 Phosphatidylglycerol (12-methyltridecanoyl, iso-C14) <-> cardiolipin (12-methyl-tridecanoyl, iso-C14) + Glycerol | cytoplasm | 2.7.8.- | ERR1022355.contigs.RAST.CDS.783 | -
CLPNSI15: isopentadecanoyl-cardiolipin synthase | 2 Phosphatidylglycerol (13-methyltetradecanoyl, iso-C15) <-> cardiolipin (13-methyl-tetradecanoyl, iso-C15) + Glycerol | cytoplasm | 2.7.8.- | ERR1022355.contigs.RAST.CDS.783 | -
CLPNSI16: isohexadecanoyl-cardiolipin synthase | 2 Phosphatidylglycerol (14-methylpentadecanoyl, iso-C16) <-> cardiolipin (14-methyl-pentadecanoyl, iso-C16) + Glycerol | cytoplasm | 2.7.8.- | ERR1022355.contigs.RAST.CDS.783 | -
CLPNSI17: isoheptadecanoyl-cardiolipin synthase | 2 Phosphatidylglycerol (15-methyl-hexadecanoyl, iso-C17) <-> cardiolipin (15-methyl-hexadecanoyl, iso-C17) + Glycerol | cytoplasm | 2.7.8.- | ERR1022355.contigs.RAST.CDS.783 | -
GLYCDx: Glycerol dehydrogenase | Glycerol + Nicotinamide adenine dinucleotide -> glycerone + proton + Nicotinamide adenine dinucleotide - reduced | cytoplasm | 1.1.1.6 | ERR1022355.contigs.RAST.CDS.2450 | -
DHAK: dihydroxyacetone kinase | ATP + glycerone -> ADP + Dihydroxyacetone phosphate + proton | cytoplasm | 2.7.1.29 | ERR1022355.contigs.RAST.CDS.2471 or ERR1022355.contigs.RAST.CDS.876 or ERR1022355.contigs.RAST.CDS.2470 | -
G3PD1: Glycerol-3-Phosphate Dehydrogenase (NAD) | Glycerol 3-phosphate + Nicotinamide adenine dinucleotide <-> Dihydroxyacetone phosphate + proton + Nicotinamide adenine dinucleotide - reduced | cytoplasm | 1.1.1.94 | ERR1022355.contigs.RAST.CDS.1678 | -
GLYK: Glycerol Kinase | ATP + Glycerol -> ADP + Glycerol 3-phosphate + proton | cytoplasm | 2.7.1.30 | ERR1022355.contigs.RAST.CDS.1249 | -
G3PAT120: glycerol-3-phosphate acyltransferase (C12:0) | Dodecanoyl-ACP (n-C12:0ACP) + Glycerol 3-phosphate -> 1-acyl-sn-glycerol 3-phosphate(2-) + acyl carrier protein | cytoplasm | 2.3.1.15 | ERR1022355.contigs.RAST.CDS.448 and ERR1022355.contigs.RAST.CDS.1677 | -
AGPAT120: 1-tetradecanoyl-sn-glycerol 3-phosphate O-acyltransferase (n-C12:0) | 1-acyl-sn-glycerol 3-phosphate(2-) + Dodecanoyl-ACP (n-C12:0ACP) -> acyl carrier protein + 1,2-didodecanoyl-sn-glycerol 3-phosphate | cytoplasm | 2.3.1.51 | ERR1022355.contigs.RAST.CDS.2808 | -
DASYN120: CDP-diacylglycerol synthetase (n-C12:0) | CTP + proton + 1,2-didodecanoyl-sn-glycerol 3-phosphate -> CDP-1,2-didodecanoylglycerol + Diphosphate | cytoplasm | 2.7.7.41 | ERR1022355.contigs.RAST.CDS.1660 | -
PGSA120: Phosphatidylglycerol synthase (n-C12:0) | CDP-1,2-didodecanoylglycerol + Glycerol 3-phosphate -> CMP + proton + Phosphatidylglycerophosphate (didodecanoyl, n-C12:0) | cytoplasm | 2.7.8.5 | ERR1022355.contigs.RAST.CDS.2003 or ERR1022355.contigs.RAST.CDS.1259 | -
LPLIPAL1A120: Lysophospholipase L1 (2-acylglycerophosphotidate, n-C12:0) | 1-acyl-sn-glycerol 3-phosphate(2-) + Water -> laurate + Glycerol 3-phosphate + proton | cytoplasm | 3.1.1.5 | ERR1022355.contigs.RAST.CDS.1248 | -
G3PAT140: glycerol-3-phosphate acyltransferase (C14:0) | Glycerol 3-phosphate + Myristoyl-ACP (n-C14:0ACP) -> 1-tetradecanoyl-sn-glycerol 3-phosphate + acyl carrier protein | cytoplasm | 2.3.1.15 | ERR1022355.contigs.RAST.CDS.1677 and ERR1022355.contigs.RAST.CDS.448 | -
AGPAT140: 1-tetradecanoyl-sn-glycerol 3-phosphate O-acyltransferase (n-C14:0) | 1-tetradecanoyl-sn-glycerol 3-phosphate + Myristoyl-ACP (n-C14:0ACP) -> acyl carrier protein + 1,2-ditetradecanoyl-sn-glycerol 3-phosphate | cytoplasm | 2.3.1.51 | ERR1022355.contigs.RAST.CDS.2808 | -
LPLIPAL1A140: Lysophospholipase L1 (2-acylglycerophosphotidate, n-C14:0) | 1-tetradecanoyl-sn-glycerol 3-phosphate + Water -> Glycerol 3-phosphate + proton + tetradecanoate (n-C14:0) | cytoplasm | 3.1.1.5 | ERR1022355.contigs.RAST.CDS.1248 | -
G3PAT141: glycerol-3-phosphate acyltransferase (C14:1) | Glycerol 3-phosphate + cis-tetradec-7-enoyl-[acyl-carrier protein] (n-C14:1) -> 1-tetradec-7-enoyl-sn-glycerol 3-phosphate + acyl carrier protein | cytoplasm | 2.3.1.15 | ERR1022355.contigs.RAST.CDS.448 and ERR1022355.contigs.RAST.CDS.1677 | -
AGPAT141: 1-tetradec-7-enoyl-sn-glycerol 3-phosphate O-acyltransferase (n-C14:1) | 1-tetradec-7-enoyl-sn-glycerol 3-phosphate + cis-tetradec-7-enoyl-[acyl-carrier protein] (n-C14:1) -> acyl carrier protein + 1,2-ditetradec-7-enoyl-sn-glycerol 3-phosphate | cytoplasm | 2.3.1.51 | ERR1022355.contigs.RAST.CDS.2808 | -
DASYN141: CDP-diacylglycerol synthetase (n-C14:1) | CTP + proton + 1,2-ditetradec-7-enoyl-sn-glycerol 3-phosphate -> CDP-1,2-ditetradec-7-enoylglycerol + Diphosphate | cytoplasm | 2.7.7.41 | ERR1022355.contigs.RAST.CDS.1660 | -
PGSA141: Phosphatidylglycerol synthase (n-C14:1) | CDP-1,2-ditetradec-7-enoylglycerol + Glycerol 3-phosphate -> CMP + proton + Phosphatidylglycerophosphate (ditetradec-7-enoyl, n-C14:1) | cytoplasm | 2.7.8.5 | ERR1022355.contigs.RAST.CDS.1259 or ERR1022355.contigs.RAST.CDS.2003 | -
LPLIPAL1A141: Lysophospholipase L1 (2-acylglycerophosphotidate, n-C14:1) | 1-tetradec-7-enoyl-sn-glycerol 3-phosphate + Water -> Glycerol 3-phosphate + proton + tetradecenoate (n-C14:1) | cytoplasm | 3.1.1.5 | ERR1022355.contigs.RAST.CDS.1248 | -
G3PAT160: glycerol-3-phosphate acyltransferase (C16:0) | Glycerol 3-phosphate + Palmitoyl-ACP (n-C16:0ACP) -> 1-hexadecanoyl-sn-glycerol 3-phosphate + acyl carrier protein | cytoplasm | 2.3.1.15 | ERR1022355.contigs.RAST.CDS.448 and ERR1022355.contigs.RAST.CDS.1677 | -
ACOAAGPAT160: palmitoyl-1-acylglycerol-3-phosphate O-acyltransferase | 1-hexadecanoyl-sn-glycerol 3-phosphate + Palmitoyl-CoA (n-C16:0CoA) -> Coenzyme A + 1,2-dihexadecanoyl-sn-glycerol 3-phosphate | cytoplasm | 2.3.1.51 | ERR1022355.contigs.RAST.CDS.2808 | -
DASYN160: CDP-diacylglycerol synthetase (n-C16:0) | CTP + proton + 1,2-dihexadecanoyl-sn-glycerol 3-phosphate -> CDP-1,2-dihexadecanoylglycerol + Diphosphate | cytoplasm | 2.7.7.41 | ERR1022355.contigs.RAST.CDS.1660 | -
PGSA160: Phosphatidylglycerol synthase (n-C16:0) | CDP-1,2-dihexadecanoylglycerol + Glycerol 3-phosphate -> CMP + proton + Phosphatidylglycerophosphate (dihexadecanoyl, n-C16:0) | cytoplasm | 2.7.8.5 | ERR1022355.contigs.RAST.CDS.1259 or ERR1022355.contigs.RAST.CDS.2003 | -
AGPAT160: 1-hexadecanoyl-sn-glycerol 3-phosphate O-acyltransferase (n-C16:0) | 1-hexadecanoyl-sn-glycerol 3-phosphate + Palmitoyl-ACP (n-C16:0ACP) -> acyl carrier protein + 1,2-dihexadecanoyl-sn-glycerol 3-phosphate | cytoplasm | 2.3.1.51 | ERR1022355.contigs.RAST.CDS.2808 | -
LPLIPAL1A160: Lysophospholipase L1 (2-acylglycerophosphotidate, n-C16:0) | 1-hexadecanoyl-sn-glycerol 3-phosphate + Water -> Glycerol 3-phosphate + proton + Hexadecanoate (n-C16:0) | cytoplasm | 3.1.1.5 | ERR1022355.contigs.RAST.CDS.1248 | -
G3PAT161: glycerol-3-phosphate acyltransferase (C16:1) | Glycerol 3-phosphate + cis-hexadec-9-enoyl-[acyl-carrier protein] (n-C16:1) -> 1-hexadec-9-enoyl-sn-glycerol 3-phosphate + acyl carrier protein | cytoplasm | 2.3.1.15 | ERR1022355.contigs.RAST.CDS.448 and ERR1022355.contigs.RAST.CDS.1677 | -
AGPAT161: 1-hexadec-7-enoyl-sn-glycerol 3-phosphate O-acyltransferase (n-C16:1) | 1-hexadec-9-enoyl-sn-glycerol 3-phosphate + cis-hexadec-9-enoyl-[acyl-carrier protein] (n-C16:1) -> acyl carrier protein + 1,2-dihexadec-9-enoyl-sn-glycerol 3-phosphate | cytoplasm | 2.3.1.51 | ERR1022355.contigs.RAST.CDS.2808 | -
DASYN161: CDP-diacylglycerol synthetase (n-C16:1) | CTP + proton + 1,2-dihexadec-9-enoyl-sn-glycerol 3-phosphate -> CDP-1,2-dihexadec-9-enoylglycerol + Diphosphate | cytoplasm | 2.7.7.41 | ERR1022355.contigs.RAST.CDS.1660 | -
PGSA161: Phosphatidylglycerol synthase (n-C16:1) | CDP-1,2-dihexadec-9-enoylglycerol + Glycerol 3-phosphate -> CMP + proton + Phosphatidylglycerophosphate (dihexadec-9-enoyl, n-C16:1) | cytoplasm | 2.7.8.5 | ERR1022355.contigs.RAST.CDS.1259 or ERR1022355.contigs.RAST.CDS.2003 | -
LPLIPAL1A161: Lysophospholipase L1 (2-acylglycerophosphotidate, n-C16:1) | 1-hexadec-9-enoyl-sn-glycerol 3-phosphate + Water -> Glycerol 3-phosphate + proton + Hexadecenoate (n-C16:1) | cytoplasm | 3.1.1.5 | ERR1022355.contigs.RAST.CDS.1248 | -
G3PAT180: glycerol-3-phosphate acyltransferase (C18:0) | Glycerol 3-phosphate + Octadecanoyl-ACP (n-C18:0ACP) -> 1-octadecanoyl-sn-glycerol 3-phosphate + acyl carrier protein | cytoplasm | 2.3.1.15 | ERR1022355.contigs.RAST.CDS.448 and ERR1022355.contigs.RAST.CDS.1677 | -
AGPAT180: 1-octadecanoyl-sn-glycerol 3-phosphate O-acyltransferase (n-C18:0) | 1-octadecanoyl-sn-glycerol 3-phosphate + Octadecanoyl-ACP (n-C18:0ACP) -> acyl carrier protein + 1,2-dioctadecanoyl-sn-glycerol 3-phosphate | cytoplasm | 2.3.1.51 | ERR1022355.contigs.RAST.CDS.2808 | -
LPLIPAL1A180: Lysophospholipase L1 (2-acylglycerophosphotidate, n-C18:0) | 1-octadecanoyl-sn-glycerol 3-phosphate + Water -> Glycerol 3-phosphate + proton + octadecanoate (n-C18:0) | cytoplasm | 3.1.1.5 | ERR1022355.contigs.RAST.CDS.1248 | -
G3PAT181: glycerol-3-phosphate acyltransferase (C18:1) | Glycerol 3-phosphate + cis-octadec-11-enoyl-[acyl-carrier protein] (n-C18:1) -> 1-octadec-11-enoyl-sn-glycerol 3-phosphate + acyl carrier protein | cytoplasm | 2.3.1.15 | ERR1022355.contigs.RAST.CDS.1677 and ERR1022355.contigs.RAST.CDS.448 | -
AGPAT181: 1-octadec-7-enoyl-sn-glycerol 3-phosphate O-acyltransferase (n-C18:1) | 1-octadec-11-enoyl-sn-glycerol 3-phosphate + cis-octadec-11-enoyl-[acyl-carrier protein] (n-C18:1) -> acyl carrier protein + 1,2-dioctadec-11-enoyl-sn-glycerol 3-phosphate | cytoplasm | 2.3.1.51 | ERR1022355.contigs.RAST.CDS.2808 | -
DASYN181: CDP-diacylglycerol synthetase (n-C18:1) | CTP + proton + 1,2-dioctadec-11-enoyl-sn-glycerol 3-phosphate -> CDP-1,2-dioctadec-11-enoylglycerol + Diphosphate | cytoplasm | 2.7.7.41 | ERR1022355.contigs.RAST.CDS.1660 | -
PGSA181: Phosphatidylglycerol synthase (n-C18:1) | CDP-1,2-dioctadec-11-enoylglycerol + Glycerol 3-phosphate -> CMP + proton + Phosphatidylglycerophosphate (dioctadec-11-enoyl, n-C18:1) | cytoplasm | 2.7.8.5 | ERR1022355.contigs.RAST.CDS.1259 or ERR1022355.contigs.RAST.CDS.2003 | -
LPLIPAL1A181: Lysophospholipase L1 (2-acylglycerophosphotidate, n-C18:1) | 1-octadec-11-enoyl-sn-glycerol 3-phosphate + Water -> Glycerol 3-phosphate + proton + octadecenoate (n-C18:1) | cytoplasm | 3.1.1.5 | ERR1022355.contigs.RAST.CDS.1248 | -
G3PATAI15: anteisopentadecanoyl-glycerol-3-phosphate O-acyltransferase | fa4coa,Anteiso-C15:0 CoA Anteisopentadecanoyl-CoA + Glycerol 3-phosphate + proton -> 1-anteisopentadecanoyl-sn-glycerol 3-phosphate (12-methyl-tetradecanoyl, anteiso-C15) + Coenzyme A | cytoplasm | 2.3.1.15 | ERR1022355.contigs.RAST.CDS.1677 and ERR1022355.contigs.RAST.CDS.448 | -
ACOAAGPATAI15: anteisopentadecanoyl-1-acylglycerol-3-phosphate O-acyltransferase | 1-anteisopentadecanoyl-sn-glycerol 3-phosphate (12-methyl-tetradecanoyl, anteiso-C15) + fa4coa,Anteiso-C15:0 CoA Anteisopentadecanoyl-CoA -> Coenzyme A + proton + 1,2-dianteisopentadecanoyl-sn-glycerol 3-phosphate (12-methyl-tetradecanoyl, anteiso-C15) | cytoplasm | 2.3.1.51 | ERR1022355.contigs.RAST.CDS.2808 | -
DASYNAI15: anteisopentadecanoyl-phosphatidate cytidylyltransferase | CTP + proton + 1,2-dianteisopentadecanoyl-sn-glycerol 3-phosphate (12-methyl-tetradecanoyl, anteiso-C15) -> CDP-1,2-dianteisopentadecanoylglycerol (12-methyl-tetradecanoyl, anteiso-C15) + Diphosphate | cytoplasm | 2.7.7.41 | ERR1022355.contigs.RAST.CDS.1660 | -
PGSAAI15: anteisopentadecanoyl-CDPdiacylglycerolsn-glycerol-3-phosphate 3-phosphatidyltransferase | CDP-1,2-dianteisopentadecanoylglycerol (12-methyl-tetradecanoyl, anteiso-C15) + Glycerol 3-phosphate -> CMP + proton + Phosphatidylglycerophosphate (12-methyl-tetradecanoyl, anteiso-C15) | cytoplasm | 2.7.8.5 | ERR1022355.contigs.RAST.CDS.2003 or ERR1022355.contigs.RAST.CDS.1259 | -
G3PATAI17: anteisoheptadecanoyl-glycerol-3-phosphate O-acyltransferase | fa12coa,Anteiso-C17:0 CoA Anteisoheptadecanoyl-CoA + Glycerol 3-phosphate -> 1-anteisoheptadecanoyl-sn-glycerol 3-phosphate (14-methyl-hexadecanoyl, anteiso-C17) + Coenzyme A | cytoplasm | 2.3.1.15 | ERR1022355.contigs.RAST.CDS.448 and ERR1022355.contigs.RAST.CDS.1677 | -
ACOAAGPATAI17: anteisoheptadecanoyl-1-acylglycerol-3-phosphate O-acyltransferase | 1-anteisoheptadecanoyl-sn-glycerol 3-phosphate (14-methyl-hexadecanoyl, anteiso-C17) + fa12coa,Anteiso-C17:0 CoA Anteisoheptadecanoyl-CoA -> Coenzyme A + 1,2-dianteisoheptadecanoyl-sn-glycerol 3-phosphate (14-methyl-hexadecanoyl, anteiso-C17) | cytoplasm | 2.3.1.51 | ERR1022355.contigs.RAST.CDS.2808 | -
DASYNAI17: anteisoheptadecanoyl-phosphatidate cytidylyltransferase | CTP + proton + 1,2-dianteisoheptadecanoyl-sn-glycerol 3-phosphate (14-methyl-hexadecanoyl, anteiso-C17) -> CDP-1,2-dianteisoheptadecanoylglycerol (14-methyl-hexadecanoyl, anteiso-C17) + Diphosphate | cytoplasm | 2.7.7.41 | ERR1022355.contigs.RAST.CDS.1660 | -
PGSAAI17: anteisoheptadecanoyl-CDPdiacylglycerolsn-glycerol-3-phosphate 3-phosphatidyltransferase | CDP-1,2-dianteisoheptadecanoylglycerol (14-methyl-hexadecanoyl, anteiso-C17) + Glycerol 3-phosphate -> CMP + proton + Phosphatidylglycerophosphate (14-methyl-hexadecanoyl, anteiso-C17) | cytoplasm | 2.7.8.5 | ERR1022355.contigs.RAST.CDS.2003 or ERR1022355.contigs.RAST.CDS.1259 | -
PGPPAI17: anteisoheptadecanoyl-Phosphatidylglycerophosphate phosphohydrolase | Water + Phosphatidylglycerophosphate (14-methyl-hexadecanoyl, anteiso-C17) -> Phosphatidylglycerol (14-methyl-hexadecanoyl, anteiso-C17) + hydrogenphosphate | cytoplasm | 3.1.3.27 | - | -
PSSAAI17: anteisoheptadecanoyl-CDPdiacylglycerol-serine O-phosphatidyltransferase | CDP-1,2-dianteisoheptadecanoylglycerol (14-methyl-hexadecanoyl, anteiso-C17) + L-serine -> CMP + proton + Phosphatidylserine (14-methyl-hexadecanoyl, anteiso-C17) | cytoplasm | 2.7.8.8 | - | -
PSDAI17: anteisoheptadecanoyl-phosphatidylserine decarboxylase | proton + Phosphatidylserine (14-methyl-hexadecanoyl, anteiso-C17) -> Carbon dioxide + Phosphatidylethanolamine (14-methyl-hexadecanoyl, anteiso-C17) | cytoplasm | 4.1.1.65 | - | -
G3PATI14: isotetradecanoyl-glycerol-3-phosphate O-acyltransferase | Glycerol 3-phosphate + proton + fa1coa,Iso-C14:0 CoA Isotetradecanoyl-CoA -> 1-isotetradecanoyl-sn-glycerol 3-phosphate (12-methyl-tridecanoyl, iso-C14) + Coenzyme A | cytoplasm | 2.3.1.15 | ERR1022355.contigs.RAST.CDS.448 and ERR1022355.contigs.RAST.CDS.1677 | -
ACOAAGPATI14: isotetradecanoyl-1-acylglycerol-3-phosphate O-acyltransferase | 1-isotetradecanoyl-sn-glycerol 3-phosphate (12-methyl-tridecanoyl, iso-C14) + fa1coa,Iso-C14:0 CoA Isotetradecanoyl-CoA -> Coenzyme A + proton + 1,2-diisotetradecanoyl-sn-glycerol 3-phosphate (12-methyl-tridecanoyl, iso-C14) | cytoplasm | 2.3.1.51 | ERR1022355.contigs.RAST.CDS.2808 | -
DASYNI14: isotetradecanoyl-phosphatidate cytidylyltransferase | CTP + proton + 1,2-diisotetradecanoyl-sn-glycerol 3-phosphate (12-methyl-tridecanoyl, iso-C14) -> CDP-1,2-diisotetradecanoylglycerol (12-methyl-tridecanoyl, iso-C14) + Diphosphate | cytoplasm | 2.7.7.41 | ERR1022355.contigs.RAST.CDS.1660 | -
PGSAI14: isotetradecanoyl-CDPdiacylglycerolsn-glycerol-3-phosphate 3-phosphatidyltransferase | CDP-1,2-diisotetradecanoylglycerol (12-methyl-tridecanoyl, iso-C14) + Glycerol 3-phosphate -> CMP + proton + Phosphatidylglycerophosphate (12-methyltridecanoyl, iso-C14) | cytoplasm | 2.7.8.5 | ERR1022355.contigs.RAST.CDS.1259 or ERR1022355.contigs.RAST.CDS.2003 | -
G3PATI15: isopentadecanoyl-glycerol-3-phosphate O-acyltransferase | Glycerol 3-phosphate + proton + fa3coa,Iso-C15:0 CoA Isopentadecanoyl-CoA -> 1-isopentadecanoyl-sn-glycerol 3-phosphate (13-methyl-tetradecanoyl, iso-C15) + Coenzyme A | cytoplasm | 2.3.1.15 | ERR1022355.contigs.RAST.CDS.448 and ERR1022355.contigs.RAST.CDS.1677 | -
ACOAAGPATI15: isopentadecanoyl-1-acylglycerol-3-phosphate O-acyltransferase | 1-isopentadecanoyl-sn-glycerol 3-phosphate (13-methyl-tetradecanoyl, iso-C15) + fa3coa,Iso-C15:0 CoA Isopentadecanoyl-CoA -> Coenzyme A + proton + 1,2-diisopentadecanoyl-sn-glycerol 3-phosphate (13-methyl-tetradecanoyl, iso-C15) | cytoplasm | 2.3.1.51 | ERR1022355.contigs.RAST.CDS.2808 | -
DASYNI15: isopentadecanoyl-phosphatidate cytidylyltransferase | CTP + proton + 1,2-diisopentadecanoyl-sn-glycerol 3-phosphate (13-methyl-tetradecanoyl, iso-C15) -> CDP-1,2-diisopentadecanoylglycerol (13-methyl-tetradecanoyl, iso-C15) + Diphosphate | cytoplasm | 2.7.7.41 | ERR1022355.contigs.RAST.CDS.1660 | -
PGSAI15: isopentadecanoyl-CDPdiacylglycerolsn-glycerol-3-phosphate 3-phosphatidyltransferase | CDP-1,2-diisopentadecanoylglycerol (13-methyl-tetradecanoyl, iso-C15) + Glycerol 3-phosphate -> CMP + proton + Phosphatidylglycerophosphate (13-methyltetradecanoyl, iso-C15) | cytoplasm | 2.7.8.5 | ERR1022355.contigs.RAST.CDS.2003 or ERR1022355.contigs.RAST.CDS.1259 | -
G3PATI16: isohexadecanoyl-glycerol-3-phosphate O-acyltransferase | Glycerol 3-phosphate + proton + fa6coa,Iso-C16:0 CoA Isohexadecanoyl-CoA -> 1-isohexadecanoyl-sn-glycerol 3-phosphate (14-methyl-pentadecanoyl, iso-C16) + Coenzyme A | cytoplasm | 2.3.1.15 | ERR1022355.contigs.RAST.CDS.1677 and ERR1022355.contigs.RAST.CDS.448 | -
ACOAAGPATI16: isohexadecanoyl-1-acylglycerol-3-phosphate O-acyltransferase | 1-isohexadecanoyl-sn-glycerol 3-phosphate (14-methyl-pentadecanoyl, iso-C16) + fa6coa,Iso-C16:0 CoA Isohexadecanoyl-CoA -> Coenzyme A + proton + 1,2-diisohexadecanoyl-sn-glycerol 3-phosphate (14-methyl-pentadecanoyl, iso-C16) | cytoplasm | 2.3.1.51 | ERR1022355.contigs.RAST.CDS.2808 | -
DASYNI16: isohexadecanoyl-phosphatidate cytidylyltransferase | CTP + proton + 1,2-diisohexadecanoyl-sn-glycerol 3-phosphate (14-methyl-pentadecanoyl, iso-C16) -> CDP-1,2-diisohexadecanoylglycerol (14-methyl-pentadecanoyl, iso-C16) + Diphosphate | cytoplasm | 2.7.7.41 | ERR1022355.contigs.RAST.CDS.1660 | -
PGSAI16: isohexadecanoyl-CDPdiacylglycerolsn-glycerol-3-phosphate 3-phosphatidyltransferase | CDP-1,2-diisohexadecanoylglycerol (14-methyl-pentadecanoyl, iso-C16) + Glycerol 3-phosphate -> CMP + proton + Phosphatidylglycerophosphate (14-methylpentadecanoyl, iso-C16) | cytoplasm | 2.7.8.5 | ERR1022355.contigs.RAST.CDS.1259 or ERR1022355.contigs.RAST.CDS.2003 | -
G3PATI17: isoheptadecanoyl-glycerol-3-phosphate O-acyltransferase | Glycerol 3-phosphate + fa11coa, Iso-C17:0 CoA Isoheptadecanoyl-CoA -> 1-isoheptadecanoyl-sn-glycerol 3-phosphate (15-methyl-hexadecanoyl, iso-C17) + Coenzyme A | cytoplasm | 2.3.1.15 | ERR1022355.contigs.RAST.CDS.1677 and ERR1022355.contigs.RAST.CDS.448 | -
ACOAAGPATI17: isoheptadecanoyl-1-acylglycerol-3-phosphate O-acyltransferase | 1-isoheptadecanoyl-sn-glycerol 3-phosphate (15-methyl-hexadecanoyl, iso-C17) + fa11coa, Iso-C17:0 CoA Isoheptadecanoyl-CoA -> Coenzyme A + 1,2-diisoheptadecanoyl-sn-glycerol 3-phosphate (15-methyl-hexadecanoyl, iso-C17) | cytoplasm | 2.3.1.51 | ERR1022355.contigs.RAST.CDS.2808 | -
DASYNI17: isoheptadecanoyl-phosphatidate cytidylyltransferase | CTP + proton + 1,2-diisoheptadecanoyl-sn-glycerol 3-phosphate (15-methyl-hexadecanoyl, iso-C17) -> CDP-1,2-diisoheptadecanoylglycerol (15-methyl-hexadecanoyl, iso-C17) + Diphosphate | cytoplasm | 2.7.7.41 | ERR1022355.contigs.RAST.CDS.1660 | -
PGSAI17: isoheptadecanoyl-CDPdiacylglycerolsn-glycerol-3-phosphate 3-phosphatidyltransferase | CDP-1,2-diisoheptadecanoylglycerol (15-methyl-hexadecanoyl, iso-C17) + Glycerol 3-phosphate -> CMP + proton + Phosphatidylglycerophosphate (15-methyl-hexadecanoyl, iso-C17) | cytoplasm | 2.7.8.5 | ERR1022355.contigs.RAST.CDS.2003 or ERR1022355.contigs.RAST.CDS.1259 | -
PGPPI17: isoheptadecanoyl-Phosphatidylglycerophosphate phosphohydrolase | Water + Phosphatidylglycerophosphate (15-methyl-hexadecanoyl, iso-C17) -> Phosphatidylglycerol (15-methyl-hexadecanoyl, iso-C17) + hydrogenphosphate | cytoplasm | 3.1.3.27 | - | -
PSSAI17: isoheptadecanoyl-CDPdiacylglycerol-serine O-phosphatidyltransferase | CDP-1,2-diisoheptadecanoylglycerol (15-methyl-hexadecanoyl, iso-C17) + L-serine -> CMP + proton + Phosphatidylserine (15-methyl-hexadecanoyl, iso-C17) | cytoplasm | 2.7.8.8 | - | -
PSDI17: isoheptadecanoyl-phosphatidylserine decarboxylase | proton + Phosphatidylserine (15-methyl-hexadecanoyl, iso-C17) -> Carbon dioxide + Phosphatidylethanolamine (15-methyl-hexadecanoyl, iso-C17) | cytoplasm | 4.1.1.65 | - | -
G3PCT: glycerol-3-phosphate cytidylyltransferase | CTP + Glycerol 3-phosphate + proton -> CDPglycerol + Diphosphate | cytoplasm | 2.7.7.39 | - | -
G3PD2: glycerol-3-phosphate dehydrogenase (NADP) | Glycerol 3-phosphate + Nicotinamide adenine dinucleotide phosphate -> Dihydroxyacetone phosphate + proton + Nicotinamide adenine dinucleotide phosphate - reduced | cytoplasm | 1.1.1.94 | ERR1022355.contigs.RAST.CDS.1678 | -
PSSA180: Phosphatidylserine syntase (n-C18:0) | CDP-1,2-dioctadecanoylglycerol + L-serine -> CMP + proton + phosphatidylserine (dioctadecanoyl, n-C18:0) | cytoplasm | 2.7.8.8 | - | -
PSD180: Phosphatidylserine decarboxylase (n-C18:0) | proton + phosphatidylserine (dioctadecanoyl, n-C18:0) -> Carbon dioxide + phosphatidylethanolamine (dioctadecanoyl, n-C18:0) | cytoplasm | 4.1.1.65 | - | -
APAT: apolipoprotein N acyl transferase | Acetyl-CoA + Water + 2,3,4,5-Tetrahydrodipicolinate <-> N Acetyl L 2 amino 6 oxopimelate + Coenzyme A | cytoplasm | 2.3.1.- | ERR1022355.contigs.RAST.CDS.2658 | -
GPDDA1: Glycerophosphodiester Phosphodiesterase (Glycerophosphocholine) | sn-Glycero-3-phosphocholine + Water -> Choline + Glycerol 3-phosphate + proton | cytoplasm | 3.1.4.2, 3.1.4.46 | ERR1022355.contigs.RAST.CDS.600 | -
LPLIPAL1E120: Lysophospholipase L1 (2-acylglycerophosphoethanolamine, n-C12:0) | 1-Acyl-sn-glycero-3-phosphoethanolamine (n-C12:0) + Water -> laurate + sn-Glycero-3-phosphoethanolamine + proton | cytoplasm | 3.1.1.5 | ERR1022355.contigs.RAST.CDS.1248 | -
GPDDA2: Glycerophosphodiester phosphodiesterase (Glycerophosphoethanolamine) | sn-Glycero-3-phosphoethanolamine + Water -> Ethanolamine + Glycerol 3-phosphate + proton | cytoplasm | 3.1.4.46 | ERR1022355.contigs.RAST.CDS.600 | -
LPLIPAL1E140: Lysophospholipase L1 (2-acylglycerophosphoethanolamine, n-C14:0) | 1-Acyl-sn-glycero-3-phosphoethanolamine (n-C14:0) + Water -> sn-Glycero-3-phosphoethanolamine + proton + tetradecanoate (n-C14:0) | cytoplasm | 3.1.1.5 | ERR1022355.contigs.RAST.CDS.1248 | -
LPLIPAL1E141: Lysophospholipase L1 (2-acylglycerophosphoethanolamine, n-C14:1) | 1-Acyl-sn-glycero-3-phosphoethanolamine (n-C14:1) + Water -> sn-Glycero-3-phosphoethanolamine + proton + tetradecenoate (n-C14:1) | cytoplasm | 3.1.1.5 | ERR1022355.contigs.RAST.CDS.1248 | -
LPLIPAL1E160: Lysophospholipase L1 (2-acylglycerophosphoethanolamine, n-C16:0) | 1-Acyl-sn-glycero-3-phosphoethanolamine (n-C16:0) + Water -> sn-Glycero-3-phosphoethanolamine + proton + Hexadecanoate (n-C16:0) | cytoplasm | 3.1.1.5 | ERR1022355.contigs.RAST.CDS.1248 | -
LPLIPAL1E161: Lysophospholipase L1 (2-acylglycerophosphoethanolamine, n-C16:1) | 1-Acyl-sn-glycero-3-phosphoethanolamine (n-C16:1) + Water -> sn-Glycero-3-phosphoethanolamine + proton + Hexadecenoate (n-C16:1) | cytoplasm | 3.1.1.5 | ERR1022355.contigs.RAST.CDS.1248 | -
LPLIPAL1E180: Lysophospholipase L1 (2-acylglycerophosphoethanolamine, n-C18:0) | 1-Acyl-sn-glycero-3-phosphoethanolamine (n-C18:0) + Water -> sn-Glycero-3-phosphoethanolamine + proton + octadecanoate (n-C18:0) | cytoplasm | 3.1.1.5 | ERR1022355.contigs.RAST.CDS.1248 | -
LPLIPAL1E181: Lysophospholipase L1 (2-acylglycerophosphoethanolamine, n-C18:1) | 1-Acyl-sn-glycero-3-phosphoethanolamine (n-C18:1) + Water -> sn-Glycero-3-phosphoethanolamine + proton + octadecenoate (n-C18:1) | cytoplasm | 3.1.1.5 | ERR1022355.contigs.RAST.CDS.1248 | -
LPLIPAL1G120: Lysophospholipase L1 (2-acylglycerophosphoglycerol, n-C12:0) | 1-Acyl-sn-glycero-3-phosphoglycerol (n-C12:0) + Water -> laurate + Glycerophosphoglycerol + proton | cytoplasm | 3.1.1.5 | ERR1022355.contigs.RAST.CDS.1248 | -
GPDDA4: Glycerophosphodiester phosphodiesterase (Glycerophosphoglycerol) | Glycerophosphoglycerol + Water -> Glycerol 3-phosphate + Glycerol + proton | cytoplasm | 3.1.4.46 | ERR1022355.contigs.RAST.CDS.600 | -
LPLIPAL1G140: Lysophospholipase L1 (2-acylglycerophosphoglycerol, n-C14:0) | 1-Acyl-sn-glycero-3-phosphoglycerol (n-C14:0) + Water -> Glycerophosphoglycerol + proton + tetradecanoate (n-C14:0) | cytoplasm | 3.1.1.5 | ERR1022355.contigs.RAST.CDS.1248 | -
LPLIPAL1G141: Lysophospholipase L1 (2-acylglycerophosphoglycerol, n-C14:1) | 1-Acyl-sn-glycero-3-phosphoglycerol (n-C14:1) + Water -> Glycerophosphoglycerol + proton + tetradecenoate (n-C14:1) | cytoplasm | 3.1.1.5 | ERR1022355.contigs.RAST.CDS.1248 | -
LPLIPAL1G160: Lysophospholipase L1 (2-acylglycerophosphoglycerol, n-C16:0) | 1-Acyl-sn-glycero-3-phosphoglycerol (n-C16:0) + Water -> Glycerophosphoglycerol + proton + Hexadecanoate (n-C16:0) | cytoplasm | 3.1.1.5 | ERR1022355.contigs.RAST.CDS.1248 | -
LPLIPAL1G161: Lysophospholipase L1 (2-acylglycerophosphoglycerol, n-C16:1) | 1-Acyl-sn-glycero-3-phosphoglycerol (n-C16:1) + Water -> Glycerophosphoglycerol + proton + Hexadecenoate (n-C16:1) | cytoplasm | 3.1.1.5 | ERR1022355.contigs.RAST.CDS.1248 | -
LPLIPAL1G180: Lysophospholipase L1 (2-acylglycerophosphoglycerol, n-C18:0) | 1-Acyl-sn-glycero-3-phosphoglycerol (n-C18:0) + Water -> Glycerophosphoglycerol + proton + octadecanoate (n-C18:0) | cytoplasm | 3.1.1.5 | ERR1022355.contigs.RAST.CDS.1248 | -
LPLIPAL1G181: Lysophospholipase L1 (2-acylglycerophosphoglycerol, n-C18:1) | 1-Acyl-sn-glycero-3-phosphoglycerol (n-C18:1) + Water -> Glycerophosphoglycerol + proton + octadecenoate (n-C18:1) | cytoplasm | 3.1.1.5 | ERR1022355.contigs.RAST.CDS.1248 | -
LPLIPAL2A120: Lysophospholipase L2 (2-acylglycerophosphotidate, n-C12:0) | 2-dodecanoyl-sn-glycerol 3-phosphate + Water -> laurate + Glycerol 3-phosphate + 2 proton | cytoplasm | 3.1.1.5 | ERR1022355.contigs.RAST.CDS.1248 | -
LPLIPAL2A140: Lysophospholipase L2 (2-acylglycerophosphotidate, n-C14:0) | 2-tetradecanoyl-sn-glycerol 3-phosphate + Water -> Glycerol 3-phosphate + 2 proton + tetradecanoate (n-C14:0) | cytoplasm | 3.1.1.5 | ERR1022355.contigs.RAST.CDS.1248 | -
LPLIPAL2A141: Lysophospholipase L2 (2-acylglycerophosphotidate, n-C14:1) | 2-tetradec-7-enoyl-sn-glycerol 3-phosphate + Water -> Glycerol 3-phosphate + 2 proton + tetradecenoate (n-C14:1) | cytoplasm | 3.1.1.5 | ERR1022355.contigs.RAST.CDS.1248 | -
LPLIPAL2A160: Lysophospholipase L2 (2-acylglycerophosphotidate, n-C16:0) | 2-hexadecanoyl-sn-glycerol 3-phosphate + Water -> Glycerol 3-phosphate + 2 proton + Hexadecanoate (n-C16:0) | cytoplasm | 3.1.1.5 | ERR1022355.contigs.RAST.CDS.1248 | -
LPLIPAL2A161: Lysophospholipase L2 (2-acylglycerophosphotidate, n-C16:1) | 2-hexadec-9-enoyl-sn-glycerol 3-phosphate + Water -> Glycerol 3-phosphate + 2 proton + Hexadecenoate (n-C16:1) | cytoplasm | 3.1.1.5 | ERR1022355.contigs.RAST.CDS.1248 | -
LPLIPAL2A180: Lysophospholipase L2 (2-acylglycerophosphotidate, n-C18:0) | 2-octadecanoyl-sn-glycerol 3-phosphate + Water -> Glycerol 3-phosphate + 2 proton + octadecanoate (n-C18:0) | cytoplasm | 3.1.1.5 | ERR1022355.contigs.RAST.CDS.1248 | -
LPLIPAL2A181: Lysophospholipase L2 (2-acylglycerophosphotidate, n-C18:1) | 2-octadec-11-enoyl-sn-glycerol 3-phosphate + Water -> Glycerol 3-phosphate + 2 proton + octadecenoate (n-C18:1) | cytoplasm | 3.1.1.5 | ERR1022355.contigs.RAST.CDS.1248 | -
LPLIPAL2E120: Lysophospholipase L2 (2-acylglycerophosphoethanolamine, n-C12:0) | 2-Acyl-sn-glycero-3-phosphoethanolamine (n-C12:0) + Water -> laurate + sn-Glycero-3-phosphoethanolamine + proton | cytoplasm | 3.1.1.5 | ERR1022355.contigs.RAST.CDS.1248 | -
LPLIPAL2E140: Lysophospholipase L2 (2-acylglycerophosphoethanolamine, n-C14:0) | 2-Acyl-sn-glycero-3-phosphoethanolamine (n-C14:0) + Water -> sn-Glycero-3-phosphoethanolamine + proton + tetradecanoate (n-C14:0) | cytoplasm | 3.1.1.5 | ERR1022355.contigs.RAST.CDS.1248 | -
LPLIPAL2E141: Lysophospholipase L2 (2-acylglycerophosphoethanolamine, n-C14:1) | 2-Acyl-sn-glycero-3-phosphoethanolamine (n-C14:1) + Water -> sn-Glycero-3-phosphoethanolamine + proton + tetradecenoate (n-C14:1) | cytoplasm | 3.1.1.5 | ERR1022355.contigs.RAST.CDS.1248 | -
LPLIPAL2E160: Lysophospholipase L2 (2-acylglycerophosphoethanolamine, n-C16:0) | 2-Acyl-sn-glycero-3-phosphoethanolamine (n-C16:0) + Water -> sn-Glycero-3-phosphoethanolamine + proton + Hexadecanoate (n-C16:0) | cytoplasm | 3.1.1.5 | ERR1022355.contigs.RAST.CDS.1248 | -
LPLIPAL2E161: Lysophospholipase L2 (2-acylglycerophosphoethanolamine, n-C16:1) | 2-Acyl-sn-glycero-3-phosphoethanolamine (n-C16:1) + Water -> sn-Glycero-3-phosphoethanolamine + proton + Hexadecenoate (n-C16:1) | cytoplasm | 3.1.1.5 | ERR1022355.contigs.RAST.CDS.1248 | -
LPLIPAL2E180: Lysophospholipase L2 (2-acylglycerophosphoethanolamine, n-C18:0) | 2-Acyl-sn-glycero-3-phosphoethanolamine (n-C18:0) + Water -> sn-Glycero-3-phosphoethanolamine + proton + octadecanoate (n-C18:0) | cytoplasm | 3.1.1.5 | ERR1022355.contigs.RAST.CDS.1248 | -
LPLIPAL2E181: Lysophospholipase L2 (2-acylglycerophosphoethanolamine, n-C18:1) | 2-Acyl-sn-glycero-3-phosphoethanolamine (n-C18:1) + Water -> sn-Glycero-3-phosphoethanolamine + proton + octadecenoate (n-C18:1) | cytoplasm | 3.1.1.5 | ERR1022355.contigs.RAST.CDS.1248 | -
LPLIPAL2G120: Lysophospholipase L2 (2-acylglycerophosphoglycerol, n-C12:0) | 2-Acyl-sn-glycero-3-phosphoglycerol (n-C12:0) + Water -> laurate + Glycerophosphoglycerol + proton | cytoplasm | 3.1.1.5 | ERR1022355.contigs.RAST.CDS.1248 | -
LPLIPAL2G140: Lysophospholipase L2 (2-acylglycerophosphoglycerol, n-C14:0) | 2-Acyl-sn-glycero-3-phosphoglycerol (n-C14:0) + Water -> Glycerophosphoglycerol + proton + tetradecanoate (n-C14:0) | cytoplasm | 3.1.1.5 | ERR1022355.contigs.RAST.CDS.1248 | -
LPLIPAL2G141: Lysophospholipase L2 (2-acylglycerophosphoglycerol, n-C14:1) | 2-Acyl-sn-glycero-3-phosphoglycerol (n-C14:1) + Water -> Glycerophosphoglycerol + proton + tetradecenoate (n-C14:1) | cytoplasm | 3.1.1.5 | ERR1022355.contigs.RAST.CDS.1248 | -
LPLIPAL2G160: Lysophospholipase L2 (2-acylglycerophosphoglycerol, n-C16:0) | 2-Acyl-sn-glycero-3-phosphoglycerol (n-C16:0) + Water -> Glycerophosphoglycerol + proton + Hexadecanoate (n-C16:0) | cytoplasm | 3.1.1.5 | ERR1022355.contigs.RAST.CDS.1248 | -
LPLIPAL2G161: Lysophospholipase L2 (2-acylglycerophosphoglycerol, n-C16:1) | 2-Acyl-sn-glycero-3-phosphoglycerol (n-C16:1) + Water -> Glycerophosphoglycerol + proton + Hexadecenoate (n-C16:1) | cytoplasm | 3.1.1.5 | ERR1022355.contigs.RAST.CDS.1248 | -
LPLIPAL2G180: Lysophospholipase L2 (2-acylglycerophosphoglycerol, n-C18:0) | 2-Acyl-sn-glycero-3-phosphoglycerol (n-C18:0) + Water -> Glycerophosphoglycerol + proton + octadecanoate (n-C18:0) | cytoplasm | 3.1.1.5 | ERR1022355.contigs.RAST.CDS.1248 | -
LPLIPAL2G181: Lysophospholipase L2 (2-acylglycerophosphoglycerol, n-C18:1) | 2-Acyl-sn-glycero-3-phosphoglycerol (n-C18:1) + Water -> Glycerophosphoglycerol + proton + octadecenoate (n-C18:1) | cytoplasm | 3.1.1.5 | ERR1022355.contigs.RAST.CDS.1248 | -